AGORA2 Escherichia coli 95 0941: Glycine, serine, alanine, and threonine metabolism
Organism: Escherichia coli 95 0941
22 reactions and 37 genes.

1. Aminoacetone:Oxygen Oxidoreductase (Deaminating) (Flavin-Containing), EC 1.4.3.21, 1.4.3.4, 1.4.3.6
   ammonioacetone + H2O + O2 -> Hydrogen peroxide + methylglyoxal + Ammonium  (cytosol)
   Genes: EC950941_RS0113220
   Rhea 28189; KEGG R02529; MetaNetX MNXR95149

2. aspartate kinase, irreversible
   L-aspartate + ATP -> 4-Phospho-L-aspartate + ADP  (cytosol)
   Genes: 869674.3.1186.peg or 869674.3.714.peg or 869674.3.796.peg

3. aspartate-semialdehyde dehydrogenase, EC 1.2.1.11
   L-Aspartate 4-semialdehyde + NADP+ + phosphate <-> 4-Phospho-L-aspartate + H+ + NADPH  (cytosol)
   Genes: 869674.3.165_2.peg or 869674.3.3599_2.peg
   MetaNetX MNXR832

4. choline dehydrogenase, EC 1.1.1.-, 1.1.1.1
   Choline + NAD+ -> betaine aldehyde + H+ + NADH  (cytosol)
   Genes: EC950941_RS0107945 or (EC950941_RS0113675 or WP_000855625.1 or EC950941_RS0112625 or EC950941_RS0108040 or EC950941_RS0101760 or EC950941_RS0105420)
   Rhea 33054; KEGG R08557; MetaNetX MNXR96697

5. betaine-aldehyde dehydrogenase, EC 1.2.1.8
   betaine aldehyde + H2O + NAD+ -> glycine betaine + 2 H+ + NADH  (cytosol)
   Genes: EC950941_RS0107950
   Rhea 15308; KEGG R02565; MetaNetX MNXR96237

6. betaine-aldehyde dehydrogenase, EC 1.2.1.8
   betaine aldehyde + H2O + NADP+ -> glycine betaine + 2 H+ + NADPH  (cytosol)
   Genes: EC950941_RS0107950
   Rhea 30070; KEGG R02566; MetaNetX MNXR96238

7. homoserine dehydrogenase (NADH), EC 1.1.1.3
   L-homoserine + NAD+ <-> L-Aspartate 4-semialdehyde + H+ + NADH  (cytosol)
   Genes: 869674.3.1186_1.peg or 869674.3.714_1.peg
   MetaNetX MNXR3044

8. homoserine dehydrogenase (NADPH), EC 1.1.1.3
   L-homoserine + NADP+ <-> L-Aspartate 4-semialdehyde + H+ + NADPH  (cytosol)
   Genes: 869674.3.1186.peg or 869674.3.714.peg
   MetaNetX MNXR3045

9. homoserine kinase, EC 2.7.1.39
   ATP + L-homoserine -> ADP + H+ + O-phosphonato-L-homoserine(2-)  (cytosol)
   Genes: 869674.3.1187_6.peg
   Rhea 13988; KEGG R01771; MetaNetX MNXR100737

10. Threonine Synthase, EC 4.2.3.1
   H2O + O-phosphonato-L-homoserine(2-) -> phosphate + L-threonine  (cytosol)
   Genes: 869674.3.1188.peg
   KEGG R01466; MetaNetX MNXR104846

11. Threonine aldolase
   L-threonine -> Acetaldehyde + Glycine  (cytosol)
   Genes: 869674.3.2129.peg

12. glycine-cleavage complex, EC 1.4.4.2
   Glycine + H+ + Lipoylprotein -> S-Aminomethyldihydrolipoylprotein + CO2  (cytosol)
   Genes: EC950941_RS0120975
   MetaNetX MNXR55549

13. glycine cleavage complex, EC 2.1.2.10
   S-Aminomethyldihydrolipoylprotein + 5,6,7,8-Tetrahydrofolate -> Dihydrolipolprotein + 5,10-Methylenetetrahydrofolate + Ammonium  (cytosol)
   Genes: (EC950941_RS0120985 and EC950941_RS0120980) or (EC950941_RS0118895 or WP_001028614.1 or WP_000173474.1)
   MetaNetX MNXR82977

14. glycine-cleavage complex, EC 1.8.1.4
   Dihydrolipolprotein + NAD+ -> H+ + Lipoylprotein + NADH  (cytosol)
   Genes: EC950941_RS0106655 or (EC950941_RS0120980 and EC950941_RS0120975) or (EC950941_RS0120980 and unknown genes
   MetaNetX MNXR2572

15. Glycine Hydroxymethyltransferase, Reversible, EC 2.1.2.1
   L-serine + 5,6,7,8-Tetrahydrofolate <-> Glycine + H2O + 5,10-Methylenetetrahydrofolate  (cytosol)
   Genes: 869674.3.3816.peg
   Rhea 15484; KEGG R00945; MetaNetX MNXR100142

16. glycine C-acetyltransferase, EC 2.3.1.29
   Acetyl-CoA + Glycine <-> L-2-amino-3-oxobutanoic acid + CoA  (cytosol)
   Genes: 869674.3.368_4.peg or 869674.3.4262_5.peg
   MetaNetX MNXR69171

17. L-threonine dehydrogenase, EC 1.1.1.103
   NAD+ + L-threonine -> L-2-amino-3-oxobutanoic acid + H+ + NADH  (cytosol)
   Genes: 869674.3.367.peg
   MetaNetX MNXR69968

18. L-Threonine Deaminase, EC 4.3.1.19
   L-threonine -> 2-Oxobutanoate + Ammonium  (cytosol)
   Genes: 869674.3.4409_2.peg or 869674.3.539_3.peg
   KEGG R00996; MetaNetX MNXR104714

19. O-carbamoyl-L-serine ammonia-lyase (decarboxylating; pyruvate-forming)
   H2O + H+ + O-Carbamoyl-L-serine <-> CO2 + 2 Ammonium + Pyruvate  (cytosol)
   Genes: WP_000626410.1

20. Phosphoserine Transaminase, EC 2.6.1.52
   3-phosphonatooxypyruvate(3-) + L-glutamate -> 2-Oxoglutarate + O-Phospho-L-serine  (cytosol)
   Genes: 869674.3.2169_2.peg
   Rhea 14332; KEGG R04173; MetaNetX MNXR103225

21. Phosphoserine Phosphatase (L-Serine), EC 3.1.3.3
   H2O + O-Phospho-L-serine -> phosphate + L-serine  (cytosol)
   Genes: 869674.3.1170_4.peg
   Rhea 21211; KEGG R00582; MetaNetX MNXR103260

22. d_Serine deaminase, EC 4.3.1.18
   D-serine -> Ammonium + Pyruvate  (cytosol)
   Genes: WP_000426426.1 or EC950941_RS0118250
   MetaNetX MNXR84189